Cardiolipin Biosynthesis CL(20:3(11Z,14Z,17Z)/18:2(9Z,12Z)/14:0/18:1(9Z)) (SMP0242668)

Organism: Homo sapiens
Category: Metabolite Pathway / Metabolic

Summary:
Cardiolipin (CL) is an important component of the inner mitochondrial membrane where it constitutes about 20% of the total lipid composition. It is essential for the optimal function of numerous enzymes that are involved in mitochondrial energy metabolism (Wikipedia). Cardiolipin biosynthesis occurs mainly in the mitochondria, but there also exists an alternative synthesis route for CDP-diacylglycerol that takes place in the endoplasmic reticulum. This second route may supplement this pathway. All membrane-localized enzymes are coloured dark green in the image. First, dihydroxyacetone phosphate (or glycerone phosphate) from glycolysis is used by the cytosolic enzyme glycerol-3-phosphate dehydrogenase [NAD(+)] to synthesize sn-glycerol 3-phosphate. Second, the mitochondrial outer membrane enzyme glycerol-3-phosphate acyltransferase esterifies an acyl-group to the sn-1 position of sn-glycerol 3-phosphate to form 1-acyl-sn-glycerol 3-phosphate (lysophosphatidic acid or LPA). Third, the enzyme 1-acyl-sn-glycerol-3-phosphate acyltransferase converts LPA into phosphatidic acid (PA or 1,2-diacyl-sn-glycerol 3-phosphate) by esterifying an acyl-group to the sn-2 position of the glycerol backbone. PA is then transferred to the inner mitochondrial membrane to continue cardiolipin synthesis. Fourth, magnesium-dependent phosphatidate cytidylyltransferase catalyzes the conversion of PA into CDP-diacylglycerol. Fifth, CDP-diacylglycerol--glycerol-3-phosphate 3-phosphatidyltransferase synthesizes phosphatidylglycerophosphate (PGP). Sixth, phosphatidylglycerophosphatase and protein-tyrosine phosphatase dephosphorylates PGP to form phosphatidylglycerol (PG). Last, cardiolipin synthase catalyzes the synthesis of cardiolipin by transferring a phosphatidyl group from a second CDP-diacylglycerol to PG. It requires a divalent metal cation cofactor.

Reactions among these elements:
1. Dihydroxyacetone phosphate + NADH => Glycerol 3-phosphate + NAD; catalyst: Glycerol-3-phosphate dehydrogenase [NAD(+)], cytoplasmic (GPD1)

Proteins:
Glycerol-3-phosphate dehydrogenase [NAD(+)], cytoplasmic (GPD1, P21695); 1-Acyl-sn-glycerol-3-phosphate acyltransferase epsilon (AGPAT5, Q9NUQ2); Phosphatidate cytidylyltransferase 2 (CDS2, O95674); CDP-diacylglycerol--glycerol-3-phosphate 3-phosphatidyltransferase, mitochondrial (PGS1, Q32NB8); Phosphatidylglycerophosphatase and protein-tyrosine phosphatase 1 (PTPMT1, Q8WUK0); Cardiolipin synthase (CRLS1, Q9UJA2); Glycerol-3-phosphate acyltransferase

Genes in the diagram:
GPAM

Metabolites:
CDP-DG(14:0/18:1(9Z)); Coenzyme A; Cytidine monophosphate; Cytidine triphosphate; Dihydroxyacetone phosphate; Eicosatrienoyl-CoA; Glycerol 3-phosphate; Hydrogen Ion; Linoleoyl-CoA; NAD; NADH; PG(16:0/16:0); Phosphate; Pyrophosphate; Water

References:
PMID 16678169, PMID 21173190, PMID 22409430, PMID 18238778, PMID 16460752, PMID 24549054, PMID 7772607, PMID 14702039, PMID 17974005